AGORA2 Salmonella enterica subsp enterica serovar Enteritidis str 607308 9: Vitamin B2 metabolism
Organism: Salmonella enterica subsp enterica serovar Enteritidis str 607308 9
13 reactions and 13 genes.

1. 3,4-Dihydroxy-2-butanone-4-phosphate synthase, EC 4.1.99.12
   D-ribulose 5-phosphate(2-) → 3,4-dihydroxy-2-butanone 4-phosphate + Formate + H+  (cytosol)
   Genes: 891412.3.2617_6.peg

2. riboflavin synthase, EC 2.5.1.9
   4-(1-D-Ribitylamino)-5-aminouracil + 3,4-dihydroxy-2-butanone 4-phosphate → 6,7-Dimethyl-8-(1-D-ribityl)lumazine + 2 H2O + phosphate  (cytosol)
   Genes: 891412.3.4569_8.peg

3. riboflavin synthase, EC 2.5.1.9
   2 6,7-Dimethyl-8-(1-D-ribityl)lumazine → 4-(1-D-Ribitylamino)-5-aminouracil + Riboflavin  (cytosol)
   Genes: 891412.3.2915_10.peg

4. Riboflavin Kinase, EC 2.7.1.26
   ATP + Riboflavin → ADP + FMN + H+  (cytosol)
   Genes: 891412.3.141_19_17.peg

5. FMN Adenylyltransferase, EC 2.7.7.2
   ATP + FMN + H+ → FAD + Diphosphate  (cytosol)
   Genes: 891412.3.141_19_17.peg

6. diaminohydroxyphosphoribosylaminopryrimidine deaminase (25drapp), EC 3.5.4.26
   2,5-Diamino-6-(ribosylamino)-4-(3H)-pyrimidinone 5-phosphate + H2O + H+ → 5-Amino-6-(5-phosphoribosylamino)uracil + Ammonium  (cytosol)
   Genes: 891412.3.4570_2_5.peg

7. 5-amino-6-(5-phosphoribosylamino)uracil reductase, EC 1.1.1.193
   5-Amino-6-(5-phosphoribosylamino)uracil + H+ + NADPH → 5-Amino-6-(5-phosphoribitylamino)uracil + NADP+  (cytosol)
   Genes: 891412.3.4570_2_5.peg

8. pyrimidine phosphatase, EC 3.1.3.-
   5-Amino-6-(5-phosphoribitylamino)uracil + H2O → 4-(1-D-Ribitylamino)-5-aminouracil + phosphate  (cytosol)

9. Ferroxidase, EC 1.16.3.1
   4 Fe2+ + 4 H+ + O2 → 4 Fe3+ + 2 H2O  (cytosol)
   Genes: SEEE3089_RS40490

10. GTP cyclohydrolase II, EC 3.5.4.25
   GTP + 3 H2O → 2,5-Diamino-6-hydroxy-4-(5-phosphoribosylamino)-pyrimidine + Formate + 2 H+ + Diphosphate  (cytosol)
   Genes: 891412.3.3837.peg

11. diaminohydroxyphosphoribosylaminopyrimidine deaminase, EC 3.5.4.26
   2,5-Diamino-6-hydroxy-4-(5-phosphoribosylamino)-pyrimidine + H2O + H+ → 5-Amino-6-(5-phosphoribosylamino)uracil + Ammonium  (cytosol)
   Genes: SEEE3089_RS45470 and SEEE3089_RS45470

12. GTP diphosphokinase, EC 2.7.6.5
   ATP + GTP → AMP + Guanosine 3-diphosphate 5-triphosphate + H+  (cytosol)
   Genes: SEEE3089_RS35190 or SEEE3089_RS42555

13. 5-Nucleotidase (dTMP), EC 3.1.3.35, 3.1.3.5, 3.1.3.89
   H2O + NMN → phosphate + N-Ribosylnicotinamide  (cytosol)
   Genes: (SEEE3089_RS32750 or SEEE3089_RS24985) or SEEE3089_RS31950

Genes: 891412.3.4570_2_5.peg, 891412.3.2617_6.peg, SEEE3089_RS45470, SEEE3089_RS40490, 891412.3.141_19_17.peg, 891412.3.3837.peg, SEEE3089_RS35190, SEEE3089_RS42555, SEEE3089_RS32750, SEEE3089_RS24985, SEEE3089_RS31950, 891412.3.4569_8.peg, 891412.3.2915_10.peg